SRR9219937.asm1 (Gibbons-Lab/2021_microbiome_course_data): ATP-driven transport
Organism: an organism or community that the file does not name
13 reactions and 17 genes.
The model file names no subsystems; reactions are grouped by the subsystem or pathway that their identifiers have in BiGG, VMH, KEGG or MetaCyc, so a group may be only a fragment of its pathway.

1. L-arginine transport via ABC system, EC 3.6.3.21
   L-Arginine [extracellular space] + ATP [cytosol] + H2O [cytosol] → ADP [cytosol] + L-Arginine [cytosol] + H+ [cytosol] + Phosphate [cytosol]
   Genes: k141_112_52 or k141_232_117 or k141_232_118 or k141_38_132 or (k141_112_51 and k141_112_52) or (k141_112_50 and k141_112_52 and k141_232_118)
   Rhea 29879, 29880; MetaNetX MNXR95952

2. L-asparagine transport via ABC system
   L-Asparagine [extracellular space] + ATP [cytosol] + H2O [cytosol] → ADP [cytosol] + L-Asparagine [cytosol] + H+ [cytosol] + Phosphate [cytosol]
   Genes: k141_112_52 or k141_232_117 or k141_232_118 or k141_38_132
   MetaNetX MNXR96065

3. Glycine transport via ABC system
   ATP [cytosol] + Glycine [extracellular space] + H2O [cytosol] → ADP [cytosol] + Glycine [cytosol] + H+ [cytosol] + Phosphate [cytosol]
   Genes: k141_112_52 or k141_232_117 or k141_232_118 or k141_38_132
   MetaNetX MNXR100367

4. L-lysine transport via ABC system, EC 3.6.3.21
   ATP [cytosol] + H2O [cytosol] + L-Lysine [extracellular space] → ADP [cytosol] + H+ [cytosol] + L-Lysine [cytosol] + Phosphate [cytosol]
   Genes: k141_112_52 or k141_232_117 or k141_232_118 or k141_38_132
   Rhea 29887, 29888; MetaNetX MNXR101265

5. NAabc
   ATP [cytosol] + H2O [cytosol] + Sodium [extracellular space] → ADP [cytosol] + H+ [cytosol] + Sodium [cytosol] + Phosphate [cytosol]
   Genes: k141_16_23

6. NO3abc
   ATP [cytosol] + H2O [cytosol] + Nitrate [extracellular space] → ADP [cytosol] + H+ [cytosol] + Nitrate [cytosol] + Phosphate [cytosol]
   Genes: k141_38_132 or k141_59_126

7. PHEabc
   ATP [cytosol] + H2O [cytosol] + L-Phenylalanine [extracellular space] → ADP [cytosol] + H+ [cytosol] + L-Phenylalanine [cytosol] + Phosphate [cytosol]
   Genes: k141_112_52 or k141_232_117 or k141_232_118 or k141_38_132

8. PPATabc
   ATP [cytosol] + H2O [cytosol] + Phosphonate [extracellular space] → ADP [cytosol] + H+ [cytosol] + Phosphate [cytosol] + Phosphonate [cytosol]
   Genes: k141_216_24 or k141_216_25

9. Raffinose transport via ABC system (import)
   ATP [cytosol] + H2O [cytosol] + Raffinose [extracellular space] → ADP [cytosol] + H+ [cytosol] + Phosphate [cytosol] + Raffinose [cytosol]
   Genes: k141_216_93 and k141_216_94 and k141_216_95
   MetaNetX MNXR103417

10. L-serine transport via ABC system
   ATP [cytosol] + H2O [cytosol] + L-Serine [extracellular space] → ADP [cytosol] + H+ [cytosol] + Phosphate [cytosol] + L-Serine [cytosol]
   Genes: k141_112_52 or k141_232_117 or k141_232_118 or k141_38_132
   MetaNetX MNXR104351

11. L-threonine transport via ABC system
   ATP [cytosol] + H2O [cytosol] + L-Threonine [extracellular space] → ADP [cytosol] + H+ [cytosol] + Phosphate [cytosol] + L-Threonine [cytosol]
   Genes: k141_112_52 or k141_232_117 or k141_232_118 or k141_38_132 or (k141_229_27 and k141_229_28 and k141_229_29 and k141_229_30)
   MetaNetX MNXR104849

12. TRPabc
   ATP [cytosol] + H2O [cytosol] + L-Tryptophan [extracellular space] → ADP [cytosol] + H+ [cytosol] + Phosphate [cytosol] + L-Tryptophan [cytosol]
   Genes: k141_112_52 or k141_232_117 or k141_232_118 or k141_38_132

13. TYRabc
   ATP [cytosol] + H2O [cytosol] + L-Tyrosine [extracellular space] → ADP [cytosol] + H+ [cytosol] + Phosphate [cytosol] + L-Tyrosine [cytosol]
   Genes: k141_112_52 or k141_232_117 or k141_232_118 or k141_38_132